Carnitine shuttle (mitochondrial) in Homo sapiens
Subsystem of blankName (saracardoso/Metabolic_Models), a genome-scale metabolic model of Homo sapiens. It holds 112 reactions and 8 genes.

reaction | equation | compartment | EC | gene rule | PMID
MAR00161 | CoA + O-butanoylcarnitine <=> butyryl-CoA + L-carnitine | mitochondria | 2.3.1.7 | CRAT or CPT2 | 12133002, 4475632, 5810070
MAR00160 | L-carnitine [cytosol] + O-butanoylcarnitine [mitochondria] <=> L-carnitine [mitochondria] + O-butanoylcarnitine [cytosol] | several | - | SLC25A20 | 14598172, 18406340, 6361812, 8132483, 1735445, 1988962, 2351134, 2355017, 7892212
MAR00162 | L-carnitine [mitochondria] + L-octanoylcarnitine [cytosol] <=> L-carnitine [cytosol] + L-octanoylcarnitine [mitochondria] | several | - | SLC25A20 | 14598172, 18406340, 6361812, 8132483, 1735445, 1988962, 2351134, 2355017, 7892212
MAR02596 | L-carnitine [cytosol] + O-propanoylcarnitine [mitochondria] <=> L-carnitine [mitochondria] + O-propanoylcarnitine [cytosol] | several | - | SLC25A20 or SLC25A29 | 14598172, 18406340, 6361812, 8132483, 1735445, 1988962, 2351134, 2355017, 7892212
MAR00163 | CoA + L-octanoylcarnitine <=> L-carnitine + octanoyl-CoA | mitochondria | 2.3.1.137 | CROT | 1735445, 1988962, 2355017, 6361812, 7892212
MAR02592 | L-carnitine [mitochondria] + O-acetylcarnitine [cytosol] => L-carnitine [cytosol] + O-acetylcarnitine [mitochondria] | several | - | SLC25A20 or SLC25A29 | 14598172, 18406340, 6361812, 8132483, 1735445, 1988962, 2351134, 2355017, 7892212 Closed in the default model.
MAR02603 | dodecanoylcarnitine [mitochondria] + L-carnitine [cytosol] <=> dodecanoylcarnitine [cytosol] + L-carnitine [mitochondria] | several | - | SLC22A9 or SLC22A1 or SLC25A20 or SLC25A29 or SLC22A4 | -
MAR02593 | CoA + O-acetylcarnitine <=> acetyl-CoA + L-carnitine | mitochondria | 2.3.1.7 | CRAT or CPT2 | 14598172, 2351134, 6361812, 8132483
MAR02598 | CoA + O-propanoylcarnitine <=> L-carnitine + propanoyl-CoA | mitochondria | 2.3.1.7 | CRAT or CPT2 | 12133002, 4475632, 5810070
MAR02600 | L-carnitine [mitochondria] + malonyl-carnitin [cytosol] => L-carnitine [cytosol] + malonyl-carnitin [mitochondria] | several | - | SLC22A9 or SLC22A1 or SLC25A20 or SLC25A29 or SLC22A4 | 14598172, 18406340, 6361812, 8132483, 1735445, 1988962, 2351134, 2355017, 7892212
MAR02606 | L-carnitine [cytosol] + tridecanoylcarnitine [mitochondria] <=> L-carnitine [mitochondria] + tridecanoylcarnitine [cytosol] | several | - | SLC22A9 or SLC22A1 or SLC25A20 or SLC25A29 or SLC22A4 | -
MAR02601 | CoA + malonyl-carnitin <=> L-carnitine + malonyl-CoA | mitochondria | 2.3.1.7 | CRAT or CPT2 | 1735445, 1988962, 2355017, 6361812, 7892212
MAR02604 | CoA + dodecanoylcarnitine <=> lauroyl-CoA + L-carnitine | mitochondria | 2.3.1.7 | CRAT or CPT2 | -
MAR02607 | CoA + tridecanoylcarnitine <=> L-carnitine + tridecanoyl-CoA | mitochondria | 2.3.1.7 | CRAT or CPT2 | -
MAR02609 | L-carnitine [cytosol] + tetradecanoylcarnitine [mitochondria] <=> L-carnitine [mitochondria] + tetradecanoylcarnitine [cytosol] | several | - | SLC22A9 or SLC22A1 or SLC25A20 or SLC25A29 or SLC22A4 | -
MAR02610 | CoA + tetradecanoylcarnitine <=> L-carnitine + myristoyl-CoA | mitochondria | 2.3.1.7 | CRAT or CPT2 | -
MAR02612 | L-carnitine [cytosol] + tetradecenoylcarnitine(5) [mitochondria] <=> L-carnitine [mitochondria] + tetradecenoylcarnitine(5) [cytosol] | several | - | SLC22A9 or SLC22A1 or SLC25A20 or SLC25A29 or SLC22A4 | -
MAR02613 | (9E)-tetradecenoyl-CoA + L-carnitine <=> CoA + tetradecenoylcarnitine(5) | mitochondria | 2.3.1.7 | CRAT or CPT2 | -
MAR02616 | L-carnitine [cytosol] + tetradecenoylcarnitine(7) [mitochondria] <=> L-carnitine [mitochondria] + tetradecenoylcarnitine(7) [cytosol] | several | - | SLC22A9 or SLC22A1 or SLC25A20 or SLC25A29 or SLC22A4 | -
MAR02618 | (7Z)-tetradecenoyl-CoA + L-carnitine <=> CoA + tetradecenoylcarnitine(7) | mitochondria | 2.3.1.7 | CRAT or CPT2 | -
MAR02621 | L-carnitine [cytosol] + tetradecenoylcarnitine(9) [mitochondria] <=> L-carnitine [mitochondria] + tetradecenoylcarnitine(9) [cytosol] | several | - | SLC22A9 or SLC22A1 or SLC25A20 or SLC25A29 or SLC22A4 | -
MAR02622 | 5-tetradecenoyl-CoA + L-carnitine <=> CoA + tetradecenoylcarnitine(9) | mitochondria | 2.3.1.7 | CRAT or CPT2 | -
MAR02624 | L-carnitine [cytosol] + pentadecanoylcarnitine [mitochondria] <=> L-carnitine [mitochondria] + pentadecanoylcarnitine [cytosol] | several | - | SLC22A9 or SLC22A1 or SLC25A20 or SLC25A29 or SLC22A4 | -
MAR02625 | CoA + pentadecanoylcarnitine <=> L-carnitine + pentadecanoyl-CoA | mitochondria | 2.3.1.7 | CRAT or CPT2 | -
MAR02629 | L-carnitine [cytosol] + L-palmitoylcarnitine [mitochondria] <=> L-carnitine [mitochondria] + L-palmitoylcarnitine [cytosol] | several | - | SLC22A9 or SLC22A1 or SLC25A20 or SLC25A29 or SLC22A4 | 14598172, 18406340, 6361812, 8132483, 1735445, 1988962, 2351134, 2355017, 7892212, 9399886
MAR02630 | CoA + L-palmitoylcarnitine <=> L-carnitine + palmitoyl-CoA | mitochondria | 2.3.1.7 | CRAT or CPT2 | 1735445, 1988962, 2355017, 6361812, 7892212, 7711730
MAR02635 | 7-hexadecenoyl-CoA + L-carnitine <=> CoA + hexadecenoylcarnitine(9) | mitochondria | 2.3.1.7 | CRAT or CPT2 | -
MAR02634 | hexadecenoylcarnitine(9) [mitochondria] + L-carnitine [cytosol] => hexadecenoylcarnitine(9) [cytosol] + L-carnitine [mitochondria] | several | - | SLC22A9 or SLC22A1 or SLC25A20 or SLC25A29 or SLC22A4 | - Closed in the default model.
MAR02638 | L-carnitine [cytosol] + palmitoleoyl-carnitine [mitochondria] <=> L-carnitine [mitochondria] + palmitoleoyl-carnitine [cytosol] | several | - | SLC22A9 or SLC22A1 or SLC25A20 or SLC25A29 or SLC22A4 | 14598172, 18406340, 6361812, 8132483, 1735445, 1988962, 2351134, 2355017, 7892212
MAR02640 | CoA + palmitoleoyl-carnitine <=> L-carnitine + palmitoleoyl-CoA | mitochondria | 2.3.1.7 | CRAT or CPT2 | 1735445, 1988962, 2355017, 6361812, 7892212
MAR02644 | heptadecanoylcarnitine [mitochondria] + L-carnitine [cytosol] <=> heptadecanoylcarnitine [cytosol] + L-carnitine [mitochondria] | several | - | SLC22A9 or SLC22A1 or SLC25A20 or SLC25A29 or SLC22A4 | -
MAR02646 | CoA + heptadecanoylcarnitine <=> heptadecanoyl-CoA + L-carnitine | mitochondria | 2.3.1.7 | CRAT or CPT2 | -
MAR02649 | heptadecenoylcarnitine(7) [mitochondria] + L-carnitine [cytosol] <=> heptadecenoylcarnitine(7) [cytosol] + L-carnitine [mitochondria] | several | - | SLC22A9 or SLC22A1 or SLC25A20 or SLC25A29 or SLC22A4 | -
MAR02650 | (10Z)-heptadecenoyl-CoA + L-carnitine <=> CoA + heptadecenoylcarnitine(7) | mitochondria | 2.3.1.7 | CRAT or CPT2 | -
MAR02652 | heptadecenoylcarnitine(8) [mitochondria] + L-carnitine [cytosol] <=> heptadecenoylcarnitine(8) [cytosol] + L-carnitine [mitochondria] | several | - | SLC22A9 or SLC22A1 or SLC25A20 or SLC25A29 or SLC22A4 | -
MAR02653 | 9-heptadecenoyl-CoA + L-carnitine <=> CoA + heptadecenoylcarnitine(8) | mitochondria | 2.3.1.7 | CRAT or CPT2 | -
MAR02655 | L-carnitine [cytosol] + stearoylcarnitine [mitochondria] <=> L-carnitine [mitochondria] + stearoylcarnitine [cytosol] | several | - | SLC22A9 or SLC22A1 or SLC25A20 or SLC25A29 or SLC22A4 | -
MAR02656 | CoA + stearoylcarnitine <=> L-carnitine + stearoyl-CoA | mitochondria | 2.3.1.7 | CRAT or CPT2 | -
MAR02658 | L-carnitine [cytosol] + octadecenoylcarnitine(5) [mitochondria] <=> L-carnitine [mitochondria] + octadecenoylcarnitine(5) [cytosol] | several | - | SLC22A9 or SLC22A1 or SLC25A20 or SLC25A29 or SLC22A4 | -
MAR02659 | (13Z)-octadecenoyl-CoA + L-carnitine <=> CoA + octadecenoylcarnitine(5) | mitochondria | 2.3.1.7 | CRAT or CPT2 | -
MAR02661 | L-carnitine [cytosol] + octadecenoylcarnitine(7) [mitochondria] <=> L-carnitine [mitochondria] + octadecenoylcarnitine(7) [cytosol] | several | - | SLC22A9 or SLC22A1 or SLC25A20 or SLC25A29 or SLC22A4 | -
MAR02662 | CoA + octadecenoylcarnitine(7) <=> cis-vaccenoyl-CoA + L-carnitine | mitochondria | 2.3.1.7 | CRAT or CPT2 | -
MAR02664 | L-carnitine [cytosol] + L-oleoylcarnitine [mitochondria] <=> L-carnitine [mitochondria] + L-oleoylcarnitine [cytosol] | several | - | SLC22A9 or SLC22A1 or SLC25A20 or SLC25A29 or SLC22A4 | 14598172, 18406340, 6361812, 8132483, 1735445, 1988962, 2351134, 2355017, 7892212
MAR02665 | CoA + L-oleoylcarnitine <=> L-carnitine + oleoyl-CoA | mitochondria | 2.3.1.7 | CRAT or CPT2 | 1735445, 1988962, 2355017, 6361812, 7892212
MAR02667 | (9E)-octadecenoylcarnitine [cytosol] + L-carnitine [mitochondria] <=> (9E)-octadecenoylcarnitine [mitochondria] + L-carnitine [cytosol] | several | - | SLC22A9 or SLC22A1 or SLC25A20 or SLC25A29 or SLC22A4 | -
MAR02668 | (9E)-octadecenoyl-CoA + L-carnitine <=> (9E)-octadecenoylcarnitine + CoA | mitochondria | 2.3.1.7 | CRAT or CPT2 | -
MAR02670 | L-carnitine [cytosol] + octadecenoylcarnitine(11) [mitochondria] <=> L-carnitine [mitochondria] + octadecenoylcarnitine(11) [cytosol] | several | - | SLC22A9 or SLC22A1 or SLC25A20 or SLC25A29 or SLC22A4 | -
MAR02671 | (7Z)-octadecenoyl-CoA + L-carnitine <=> CoA + octadecenoylcarnitine(11) | mitochondria | 2.3.1.7 | CRAT or CPT2 | -
MAR02673 | (6Z,9Z)-octadecadienoylcarnitine [cytosol] + L-carnitine [mitochondria] <=> (6Z,9Z)-octadecadienoylcarnitine [mitochondria] + L-carnitine [cytosol] | several | - | SLC22A9 or SLC22A1 or SLC25A20 or SLC25A29 or SLC22A4 | -
MAR02674 | (6Z,9Z)-octadecadienoyl-CoA + L-carnitine <=> (6Z,9Z)-octadecadienoylcarnitine + CoA | mitochondria | 2.3.1.7 | CRAT or CPT2 | -
MAR02676 | L-carnitine [cytosol] + nonadecanoylcarnitine [mitochondria] <=> L-carnitine [mitochondria] + nonadecanoylcarnitine [cytosol] | several | - | SLC22A9 or SLC22A1 or SLC25A20 or SLC25A29 or SLC22A4 | -
MAR02677 | CoA + nonadecanoylcarnitine <=> L-carnitine + nonadecanoyl-CoA | mitochondria | 2.3.1.7 | CRAT or CPT2 | -
MAR02679 | eicosanoylcarnitine [mitochondria] + L-carnitine [cytosol] <=> eicosanoylcarnitine [cytosol] + L-carnitine [mitochondria] | several | - | SLC22A9 or SLC22A1 or SLC25A20 or SLC25A29 or SLC22A4 | -
MAR02680 | CoA + eicosanoylcarnitine <=> eicosanoyl-CoA + L-carnitine | mitochondria | 2.3.1.7 | CRAT or CPT2 | -
MAR02682 | eicosenoylcarnitine(7) [mitochondria] + L-carnitine [cytosol] <=> eicosenoylcarnitine(7) [cytosol] + L-carnitine [mitochondria] | several | - | SLC22A9 or SLC22A1 or SLC25A20 or SLC25A29 or SLC22A4 | -
MAR02683 | (13Z)-eicosenoyl-CoA + L-carnitine <=> CoA + eicosenoylcarnitine(7) | mitochondria | 2.3.1.7 | CRAT or CPT2 | -
MAR02685 | eicosenoylcarnitine(9) [mitochondria] + L-carnitine [cytosol] <=> eicosenoylcarnitine(9) [cytosol] + L-carnitine [mitochondria] | several | - | SLC22A9 or SLC22A1 or SLC25A20 or SLC25A29 or SLC22A4 | -
MAR02686 | (11Z)-eicosenoyl-CoA + L-carnitine <=> CoA + eicosenoylcarnitine(9) | mitochondria | 2.3.1.7 | CRAT or CPT2 | -
MAR02688 | eicosenoylcarnitine(11) [mitochondria] + L-carnitine [cytosol] <=> eicosenoylcarnitine(11) [cytosol] + L-carnitine [mitochondria] | several | - | SLC22A9 or SLC22A1 or SLC25A20 or SLC25A29 or SLC22A4 | -
MAR02689 | 9-eicosenoyl-CoA + L-carnitine <=> CoA + eicosenoylcarnitine(11) | mitochondria | 2.3.1.7 | CRAT or CPT2 | -
MAR02691 | (8Z,11Z)-eicosadienoylcarnitine [cytosol] + L-carnitine [mitochondria] <=> (8Z,11Z)-eicosadienoylcarnitine [mitochondria] + L-carnitine [cytosol] | several | - | SLC22A9 or SLC22A1 or SLC25A20 or SLC25A29 or SLC22A4 | -
MAR02692 | (8Z,11Z)-eicosadienoyl-CoA + L-carnitine <=> (8Z,11Z)-eicosadienoylcarnitine + CoA | mitochondria | 2.3.1.7 | CRAT or CPT2 | -
MAR02695 | (5Z,8Z,11Z)-eicosatrienoylcarnitine [cytosol] + L-carnitine [mitochondria] <=> (5Z,8Z,11Z)-eicosatrienoylcarnitine [mitochondria] + L-carnitine [cytosol] | several | - | SLC22A9 or SLC22A1 or SLC25A20 or SLC25A29 or SLC22A4 | -
MAR02697 | (5Z,8Z,11Z)-eicosatrienoyl-CoA + L-carnitine <=> (5Z,8Z,11Z)-eicosatrienoylcarnitine + CoA | mitochondria | 2.3.1.7 | CRAT or CPT2 | -
MAR02700 | heneicosanoylcarnitine [mitochondria] + L-carnitine [cytosol] <=> heneicosanoylcarnitine [cytosol] + L-carnitine [mitochondria] | several | - | SLC22A9 or SLC22A1 or SLC25A20 or SLC25A29 or SLC22A4 | -
MAR02701 | CoA + heneicosanoylcarnitine <=> heneicosanoyl-CoA + L-carnitine | mitochondria | 2.3.1.7 | CRAT or CPT2 | -
MAR02703 | docosanoylcarnitine [mitochondria] + L-carnitine [cytosol] <=> docosanoylcarnitine [cytosol] + L-carnitine [mitochondria] | several | - | SLC22A9 or SLC22A1 or SLC25A20 or SLC25A29 or SLC22A4 | -
MAR02704 | CoA + docosanoylcarnitine <=> docosanoyl-CoA + L-carnitine | mitochondria | 2.3.1.7 | CRAT or CPT2 | -
MAR02706 | docosenoylcarnitine [mitochondria] + L-carnitine [cytosol] <=> docosenoylcarnitine [cytosol] + L-carnitine [mitochondria] | several | - | SLC22A9 or SLC22A1 or SLC25A20 or SLC25A29 or SLC22A4 | -
MAR02707 | (13Z)-docosenoyl-CoA + L-carnitine <=> CoA + docosenoylcarnitine | mitochondria | 2.3.1.7 | CRAT or CPT2 | -
MAR02709 | docosenoylcarnitine(11) [mitochondria] + L-carnitine [cytosol] <=> docosenoylcarnitine(11) [cytosol] + L-carnitine [mitochondria] | several | - | SLC22A9 or SLC22A1 or SLC25A20 or SLC25A29 or SLC22A4 | -
MAR02710 | (11Z)-docosenoyl-CoA + L-carnitine <=> CoA + docosenoylcarnitine(11) | mitochondria | 2.3.1.7 | CRAT or CPT2 | -
MAR02712 | L-carnitine [cytosol] + octadecatrienoylcarnitine [mitochondria] <=> L-carnitine [mitochondria] + octadecatrienoylcarnitine [cytosol] | several | - | SLC22A9 or SLC22A1 or SLC25A20 or SLC25A29 or SLC22A4 | -
MAR02713 | CoA + octadecatrienoylcarnitine <=> L-carnitine + linolenoyl-CoA | mitochondria | 2.3.1.7 | CRAT or CPT2 | -
MAR02715 | (6Z,9Z,12Z,15Z)-octadecatetraenoylcarnitine [cytosol] + L-carnitine [mitochondria] => (6Z,9Z,12Z,15Z)-octadecatetraenoylcarnitine [mitochondria] + L-carnitine [cytosol] | several | - | SLC22A9 or SLC22A1 or SLC25A20 or SLC25A29 or SLC22A4 | - Closed in the default model.
MAR02716 | (6Z,9Z,12Z,15Z)-octadecatetraenoyl-CoA + L-carnitine <=> (6Z,9Z,12Z,15Z)-octadecatetraenoylcarnitine + CoA | mitochondria | 2.3.1.7 | CRAT or CPT2 | -
MAR02718 | (8Z,11Z,14Z,17Z)-eicosatetraenoylcarnitine [cytosol] + L-carnitine [mitochondria] <=> (8Z,11Z,14Z,17Z)-eicosatetraenoylcarnitine [mitochondria] + L-carnitine [cytosol] | several | - | SLC22A9 or SLC22A1 or SLC25A20 or SLC25A29 or SLC22A4 | -
MAR02719 | (8Z,11Z,14Z,17Z)-eicosatetraenoyl-CoA + L-carnitine <=> (8Z,11Z,14Z,17Z)-eicosatetraenoylcarnitine + CoA | mitochondria | 2.3.1.7 | CRAT or CPT2 | -
MAR02727 | (7Z,10Z,13Z,16Z,19Z)-docosapentaenoylcarnitine [cytosol] + L-carnitine [mitochondria] <=> (7Z,10Z,13Z,16Z,19Z)-docosapentaenoylcarnitine [mitochondria] + L-carnitine [cytosol] | several | - | SLC22A9 or SLC22A1 or SLC25A20 or SLC25A29 or SLC22A4 | -
MAR02729 | (7Z,10Z,13Z,16Z,19Z)-docosapentaenoyl-CoA + L-carnitine <=> (7Z,10Z,13Z,16Z,19Z)-docosapentaenoylcarnitine + CoA | mitochondria | 2.3.1.7 | CRAT or CPT2 | -
MAR02731 | docosahexaenoylcarnitine [mitochondria] + L-carnitine [cytosol] <=> docosahexaenoylcarnitine [cytosol] + L-carnitine [mitochondria] | several | - | SLC22A9 or SLC22A1 or SLC25A20 or SLC25A29 or SLC22A4 | -
MAR02722 | (5Z,8Z,11Z,14Z,17Z)-eicosapentaenoylcarnitine [cytosol] + L-carnitine [mitochondria] => (5Z,8Z,11Z,14Z,17Z)-eicosapentaenoylcarnitine [mitochondria] + L-carnitine [cytosol] | several | - | SLC22A9 or SLC22A1 or SLC25A20 or SLC25A29 or SLC22A4 | - Closed in the default model.
MAR02724 | (5Z,8Z,11Z,14Z,17Z)-eicosapentaenoyl-CoA + L-carnitine <=> (5Z,8Z,11Z,14Z,17Z)-eicosapentaenoylcarnitine + CoA | mitochondria | 2.3.1.7 | CRAT or CPT2 | -
MAR02734 | (11Z,14Z,17Z)-eicosatrienoylcarnitine [cytosol] + L-carnitine [mitochondria] <=> (11Z,14Z,17Z)-eicosatrienoylcarnitine [mitochondria] + L-carnitine [cytosol] | several | - | SLC22A9 or SLC22A1 or SLC25A20 or SLC25A29 or SLC22A4 | -
MAR02735 | (11Z,14Z,17Z)-eicosatrienoyl-CoA + L-carnitine <=> (11Z,14Z,17Z)-eicosatrienoylcarnitine + CoA | mitochondria | 2.3.1.7 | CRAT or CPT2 | -
MAR02737 | 13,16,19-docosatrienoylcarnitine [cytosol] + L-carnitine [mitochondria] <=> 13,16,19-docosatrienoylcarnitine [mitochondria] + L-carnitine [cytosol] | several | - | SLC22A9 or SLC22A1 or SLC25A20 or SLC25A29 or SLC22A4 | -
MAR02738 | 13,16,19-docosatrienoyl-CoA + L-carnitine <=> 13,16,19-docosatrienoylcarnitine + CoA | mitochondria | 2.3.1.7 | CRAT or CPT2 | -
MAR02740 | 10,13,16,19-docosatetraenoylcarnitine [cytosol] + L-carnitine [mitochondria] <=> 10,13,16,19-docosatetraenoylcarnitine [mitochondria] + L-carnitine [cytosol] | several | - | SLC22A9 or SLC22A1 or SLC25A20 or SLC25A29 or SLC22A4 | -
MAR02741 | 10,13,16,19-docosatetraenoyl-CoA + L-carnitine <=> 10,13,16,19-docosatetraenoylcarnitine + CoA | mitochondria | 2.3.1.7 | CRAT or CPT2 | -
MAR02744 | L-carnitine [cytosol] + linoleic-carnitine [mitochondria] <=> L-carnitine [mitochondria] + linoleic-carnitine [cytosol] | several | - | SLC22A9 or SLC22A1 or SLC25A20 or SLC25A29 or SLC22A4 | -
MAR02732 | (4Z,7Z,10Z,13Z,16Z,19Z)-docosahexaenoyl-CoA + L-carnitine <=> CoA + docosahexaenoylcarnitine | mitochondria | 2.3.1.7 | CRAT or CPT2 | -
MAR02748 | gamma-linolenoylcarnitine [mitochondria] + L-carnitine [cytosol] <=> gamma-linolenoylcarnitine [cytosol] + L-carnitine [mitochondria] | several | - | SLC22A9 or SLC22A1 or SLC25A20 or SLC25A29 or SLC22A4 | -
MAR02750 | CoA + gamma-linolenoylcarnitine <=> gamma-linolenoyl-CoA + L-carnitine | mitochondria | 2.3.1.7 | CRAT or CPT2 | -
MAR02753 | eicosatrienoylcarnitine [mitochondria] + L-carnitine [cytosol] <=> eicosatrienoylcarnitine [cytosol] + L-carnitine [mitochondria] | several | - | SLC22A9 or SLC22A1 or SLC25A20 or SLC25A29 or SLC22A4 | -
MAR02754 | CoA + eicosatrienoylcarnitine <=> dihomo-gamma-linolenoyl-CoA + L-carnitine | mitochondria | 2.3.1.7 | CRAT or CPT2 | -
MAR02757 | arachidonyl-carnitine [mitochondria] + L-carnitine [cytosol] <=> arachidonyl-carnitine [cytosol] + L-carnitine [mitochondria] | several | - | SLC22A9 or SLC22A1 or SLC25A20 or SLC25A29 or SLC22A4 | -
MAR02758 | arachidonyl-carnitine + CoA <=> arachidonyl-CoA + L-carnitine | mitochondria | 2.3.1.7 | CRAT or CPT2 | -
MAR02760 | L-carnitine [cytosol] + ocosatetraenoylcarnitine [mitochondria] <=> L-carnitine [mitochondria] + ocosatetraenoylcarnitine [cytosol] | several | - | SLC22A9 or SLC22A1 or SLC25A20 or SLC25A29 or SLC22A4 | -
MAR02761 | (7Z,10Z,13Z,16Z)-docosatetraenoyl-CoA + L-carnitine <=> CoA + ocosatetraenoylcarnitine | mitochondria | 2.3.1.7 | CRAT or CPT2 | -
MAR02764 | (4Z,7Z,10Z,13Z,16Z)-docosapentaenoylcarnitine [cytosol] + L-carnitine [mitochondria] <=> (4Z,7Z,10Z,13Z,16Z)-docosapentaenoylcarnitine [mitochondria] + L-carnitine [cytosol] | several | - | SLC22A9 or SLC22A1 or SLC25A20 or SLC25A29 or SLC22A4 | -
MAR02766 | (4Z,7Z,10Z,13Z,16Z)-docosapentaenoyl-CoA + L-carnitine <=> (4Z,7Z,10Z,13Z,16Z)-docosapentaenoylcarnitine + CoA | mitochondria | 2.3.1.7 | CRAT or CPT2 | -
MAR02769 | eicosadienoylcarnitine [mitochondria] + L-carnitine [cytosol] <=> eicosadienoylcarnitine [cytosol] + L-carnitine [mitochondria] | several | - | SLC22A9 or SLC22A1 or SLC25A20 or SLC25A29 or SLC22A4 | -
MAR02770 | (11Z,14Z)-eicosadienoyl-CoA + L-carnitine <=> CoA + eicosadienoylcarnitine | mitochondria | 2.3.1.7 | CRAT or CPT2 | -
MAR02772 | (13Z,16Z)-docosadienoylcarnitine [cytosol] + L-carnitine [mitochondria] <=> (13Z,16Z)-docosadienoylcarnitine [mitochondria] + L-carnitine [cytosol] | several | - | SLC22A9 or SLC22A1 or SLC25A20 or SLC25A29 or SLC22A4 | -
MAR02773 | (13Z,16Z)-docosadienoyl-CoA + L-carnitine <=> (13Z,16Z)-docosadienoylcarnitine + CoA + H+ | mitochondria | 2.3.1.7 | CRAT or CPT2 | -
MAR02775 | 10,13,16-docosatrienoylcarnitine [cytosol] + L-carnitine [mitochondria] <=> 10,13,16-docosatrienoylcarnitine [mitochondria] + L-carnitine [cytosol] | several | - | SLC22A9 or SLC22A1 or SLC25A20 or SLC25A29 or SLC22A4 | -
MAR02776 | 10,13,16-docosatrienoyl-CoA + L-carnitine <=> 10,13,16-docosatrienoylcarnitine + CoA | mitochondria | 2.3.1.7 | CRAT or CPT2 | -
MAR03520 | 4,8-dimethylnonanoylcarnitine [cytosol] + L-carnitine [mitochondria] <=> 4,8-dimethylnonanoylcarnitine [mitochondria] + L-carnitine [cytosol] | several | - | - | -
MAR03519 | 4(R),8-dimethyl-nonanoyl-CoA + L-carnitine <=> 4,8-dimethylnonanoylcarnitine + CoA | mitochondria | - | - | -
MAR08417 | 2(S),6-dimethyl-heptanoyl-CoA + L-carnitine => 2,6-dimethylheptanoyl-carnitine + CoA | mitochondria | - | - | - Closed in the default model.
MAR08418 | 2,6-dimethylheptanoyl-carnitine [cytosol] + L-carnitine [mitochondria] => 2,6-dimethylheptanoyl-carnitine [mitochondria] + L-carnitine [cytosol] | several | - | - | - Closed in the default model.
MAR02745 | CoA + linoleic-carnitine => L-carnitine + linoleoyl-CoA | mitochondria | 2.3.1.7 | CRAT or CPT2 | -

Genes: SLC25A20, CRAT, CPT2, CROT, SLC25A29, SLC22A9, SLC22A1, SLC22A4